Cardiolipin Biosynthesis CL(14:1(9Z)/15:1(11Z)/15:1(9Z)/24:1(11Z)) (SMP0009989, PW010847)

Organism: Saccharomyces cerevisiae
Category: Metabolite Pathway / Metabolic

Summary:
The biosynthesis of cardiolipin (CL) begins in the endoplasmic reticulum. Glycerone phosphate interacts with an NADPH resulting in the release of NADP and glycerol 3-phosphate. Glycerol 3-phosphate reacts with glycerol-3-phosphate O-acyltransferase resulting in the release of 1-acyl-sn-glycerol 3-phosphate (lysophosphatidic acid or LysoPA). The resulting compound reacts with an acyl-CoA via lysophosphatidate acyltransferase, resulting in the release of a phosphatidic acid (PA or 1,2-diacyl-sn-glycerol 3-phosphate). Phosphatidic acid is transported to the mitochondrial outer membrane. Once in, it gets transported into the mitochondrial inner membrane. The phosphatidic acid reacts with cytidine triphosphate through a phosphatidate cytidyltransferase resulting in the release of a CDP-diacylglycerol (CDP-DG). The resulting compound reacts with a glycerol 3-phosphate through a CDP-diacylglycerol-glycerol-3-phosphate 3-phosphatidyltransferase resulting in the release of cytidine monophosphate and phosphatidylglycerophosphate (PGP). PGP reacts with phosphatidylglycerophosphatase GEP4 resulting in the release of phosphatidylglycerol (PG). PG reacts with a CDP-DG through a cardiolipin synthase resulting in the release of CL and cytidine monophosphate. Cardiolipin remodelling begins with the removal of an acyl chain to form 1-monolysocardiolipin (1-MLCL) via the lipase Cld1p. This is followed by the enzyme Taz1p transferring an acyl chain from a phospholipid (e.g. phosphatidylcholine) to reform cardiolipin.

Proteins:
Glycerol-3-phosphate O-acyltransferase 2 (GPT2, P36148); Glycerol-3-phosphate O-acyltransferase 1 (SCT1, P32784); acyl-CoA:lyso-phospholipid acyltransferase (ALE1, Q08548); Probable 1-acyl-sn-glycerol-3-phosphate acyltransferase (SLC1, P33333); Lipase 4 (TGL4, P36165); Lysophosphatidic acid:oleoyl-CoA acyltransferase 1 (LOA1, Q06508); Lipase 5 (TGL5, Q12043); CDP-diacylglycerol--glycerol-3-phosphate 3-phosphatidyltransferase (PGS1, P25578); Phosphatidate cytidylyltransferase, mitochondrial (TAM41, P53230); Phosphatidylglycerophosphatase GEP4, mitochondrial (GEP4, P38812); Protein UPS1, mitochondrial (UPS1, Q05776); Mitochondrial distribution and morphology protein 34 (MDM34, P53083); Phosphatidate cytidylyltransferase (CDS1, P38221); Mitochondrial distribution and morphology protein 35 (MDM35, O60200); Maintenance of mitochondrial morphology protein 1 (MMM1, P41800); Mitochondrial distribution and morphology protein 10 (MDM10, P18409); Mitochondrial distribution and morphology protein 12 (MDM12, Q92328); Cardiolipin synthase (CMP-forming) (CRD1, Q07560); lipase Cldp1 (CENPK1137D_3078, N1P9W4); transacylase Taz1p (CENPK1137D_1833, N1NWI7)

Metabolites:
(2E)-Hexadecenoyl-CoA; 1-MLCL(0:0/16:0/16:0/16:0); 1-palmitoylglycerol 3-phosphate; 2-MLCL(16:0/16:0/16:0/0:0); CDP-DG(14:1(9Z)/15:1(11Z)); CDP-DG(15:1(9Z)/24:1(11Z)); CL(14:1(9Z)/15:1(11Z)/15:1(9Z)/24:1(11Z)); Coenzyme A; Cytidine monophosphate; Cytidine triphosphate; Glycerol 3-phosphate; Glycerone phosphate; Hydrogen Ion; NADP; NADPH; PA(14:1(9Z)/15:1(11Z)); PG(16:0/16:0); PGP(16:0/16:0); Palmityl-CoA; Phosphate; Pyrophosphate; Water

Reactions and transport:
1. Hydrogen Ion + Glycerone phosphate + NADPH => NADP + Glycerol 3-phosphate
2. (2E)-Hexadecenoyl-CoA + Glycerol 3-phosphate => Coenzyme A + 1-palmitoylglycerol 3-phosphate; catalyst: Glycerol-3-phosphate O-acyltransferase (GPT2, SCT1)
3. Palmityl-CoA + 1-palmitoylglycerol 3-phosphate => Coenzyme A + PA(14:1(9Z)/15:1(11Z)); catalyst: oleoyl-CoA: lysophosphatidate acyltransferase (LOA1, ALE1, TGL4, SLC1, TGL5)
4. Transport: PA(14:1(9Z)/15:1(11Z)) [Mitochondrial Outer Membrane] => PA(14:1(9Z)/15:1(11Z)) [Inner Membrane]; transporter: Ups1/Mdm35p heterodimer (UPS1, MDM35)
5. Transport: PA(14:1(9Z)/15:1(11Z)) [Endoplasmic Reticulum] => PA(14:1(9Z)/15:1(11Z)) [Mitochondrial Outer Membrane]; transporter: ERMES COMPLEX (MMM1, MDM12, MDM10, MDM34)
6. Cytidine triphosphate + Hydrogen Ion + PA(14:1(9Z)/15:1(11Z)) => Pyrophosphate + CDP-DG(14:1(9Z)/15:1(11Z)); catalyst: Phosphatidate cytidylyltransferase (CDS1, TAM41); EC 2.7.7.41
7. Glycerol 3-phosphate + CDP-DG(14:1(9Z)/15:1(11Z)) => Cytidine monophosphate + PGP(16:0/16:0) + Hydrogen Ion; catalyst: CDP-diacylglycerol--glycerol-3-phosphate 3-phosphatidyltransferase (PGS1); EC 2.7.8.5
8. Water + PGP(16:0/16:0) => PG(16:0/16:0) + Phosphate; catalyst: Phosphatidylglycerophosphatase GEP4, mitochondrial (GEP4); EC 3.1.3.27
9. PG(16:0/16:0) + CDP-DG(15:1(9Z)/24:1(11Z)) => Cytidine monophosphate + Hydrogen Ion + CL(14:1(9Z)/15:1(11Z)/15:1(9Z)/24:1(11Z)); catalyst: Cardiolipin synthase (CMP-forming) (CRD1); EC 2.7.8.41
10. CL(14:1(9Z)/15:1(11Z)/15:1(9Z)/24:1(11Z)) => CL(14:1(9Z)/15:1(11Z)/15:1(9Z)/24:1(11Z)) (the change is not specified)
11. CL(14:1(9Z)/15:1(11Z)/15:1(9Z)/24:1(11Z)) => 1-MLCL(0:0/16:0/16:0/16:0); catalyst: lipase Cldp1 (CENPK1137D_3078)
12. 1-MLCL(0:0/16:0/16:0/16:0) => 2-MLCL(16:0/16:0/16:0/0:0)
13. 2-MLCL(16:0/16:0/16:0/0:0) => 2-MLCL(16:0/16:0/16:0/0:0) (the change is not specified)
14. 2-MLCL(16:0/16:0/16:0/0:0) => CL(14:1(9Z)/15:1(11Z)/15:1(9Z)/24:1(11Z)); catalyst: transacylase Taz1p (CENPK1137D_1833)

References:
PMID 8196651, PMID 7961476, PMID 15210723, PMID 7476212, PMID 8789261, PMID 9169874, PMID 11544256, PMID 8196765, PMID 24374639, PMID 7608137, PMID 1332308, PMID 8972579, PMID 8203164